Pathway: One carbon pool by folate - Enterobacter sp. DSM 30060
KEGG pathway ens00670
Organism: Enterobacter sp. DSM 30060 (Prokaryotes > Bacteria > Enterobacteria > Enterobacter)
The steps and any description are KEGG's general ones. This genome's genes are matched to them by orthology.
Class: Metabolism > Metabolism of cofactors and vitamins

[Betaine biosynthesis, choline => betaine (module M00555, complete in this genome)]
1) Choline => Betaine aldehyde. Choline + Acceptor <=> Betaine aldehyde + Reduced acceptor (R01025, EC 1.1.99.1). Catalysed by choline dehydrogenase: betA (HWQ15_14180).
2) Betaine aldehyde => Betaine. Betaine aldehyde + NAD+ + H2O <=> Betaine + NADH + 2 H+ (R02565, EC 1.2.1.8). Catalysed by betaine-aldehyde dehydrogenase: betB (HWQ15_14185). Alternatively: Betaine aldehyde + NADP+ + H2O <=> Betaine + NADPH + 2 H+ (R02566, EC 1.2.1.8). Catalysed by betaine-aldehyde dehydrogenase: betB.

[Cysteine biosynthesis, homocysteine + serine => cysteine (module M00338, complete in this genome)]
1) L-Serine + L-Homocysteine => L-Cystathionine. L-Serine + L-Homocysteine <=> L-Cystathionine + H2O (R01290, EC 4.2.1.22). Catalysed by cystathionine beta-synthase: HWQ15_17575.
2) L-Cystathionine => L-Cysteine. L-Cystathionine + H2O <=> L-Cysteine + Ammonia + 2-Oxobutanoate (R01001, EC 4.4.1.1). Catalysed by cystathionine gamma-lyase: HWQ15_17570.

[C1-unit interconversion, prokaryotes (module M00140, partly present)]
1) Tetrahydrofolate <=> 5,10-Methylenetetrahydrofolate. 5,10-Methylenetetrahydrofolate + Glycine + H2O <=> Tetrahydrofolate + L-Serine (R00945, EC 2.1.2.1). Catalysed by glycine hydroxymethyltransferase: HWQ15_02175.
2) 5,10-Methylenetetrahydrofolate <=> 5,10-Methenyltetrahydrofolate. 5,10-Methylenetetrahydrofolate + NADP+ <=> 5,10-Methenyltetrahydrofolate + NADPH (R01220, EC 1.5.1.5). Catalysed by methylenetetrahydrofolate dehydrogenase (NADP+) / methenyltetrahydrofolate cyclohydrolase: folD (HWQ15_13885).
3) 5,10-Methenyltetrahydrofolate <=> 10-Formyltetrahydrofolate. 5,10-Methenyltetrahydrofolate + H2O <=> 10-Formyltetrahydrofolate + H+ (R01655, EC 3.5.4.9). Catalysed by methylenetetrahydrofolate dehydrogenase (NADP+) / methenyltetrahydrofolate cyclohydrolase: folD.
4) 10-Formyltetrahydrofolate <=> Tetrahydrofolate. Reaction R00943. No gene is listed for this step.

[Further reactions]
* L-Methionine => S-Adenosyl-L-methionine. Orthophosphate + Diphosphate + S-Adenosyl-L-methionine <=> ATP + L-Methionine + H2O (R00177, EC 2.5.1.6). Catalysed by S-adenosylmethionine synthetase: metK (HWQ15_04110).
* 5-Methyltetrahydrofolate <=> Tetrahydrofolate. 5-Methyltetrahydrofolate + L-Homocysteine <=> Tetrahydrofolate + L-Methionine (R00946, EC 2.1.1.13). Catalysed by 5-methyltetrahydrofolate--homocysteine methyltransferase: metH (HWQ15_09720).
* Tetrahydrofolate <=> 5,10-Methylenetetrahydrofolate. [Protein]-S8-aminomethyldihydrolipoyllysine + Tetrahydrofolate <=> Dihydrolipoylprotein + 5,10-Methylenetetrahydrofolate + Ammonia (R04125, EC 2.1.2.10). Catalysed by glycine cleavage system T protein (aminomethyltransferase): gcvT (HWQ15_03915).
* 5,10-Methylenetetrahydrofolate <=> Dihydrofolate. dUMP + 5,10-Methylenetetrahydrofolate <=> Dihydrofolate + dTMP (R02101, EC 2.1.1.45). Catalysed by thymidylate synthase: thyA (HWQ15_03510).
* Dihydrofolate <=> Tetrahydrofolate. Tetrahydrofolate + NAD+ <=> Dihydrofolate + NADH + H+ (R00936, EC 1.5.1.3). Catalysed by dihydrofolate reductase: folA (HWQ15_11885); dihydromonapterin reductase / dihydrofolate reductase: folM (HWQ15_18440).
* Dihydrofolate <=> Tetrahydrofolate. Tetrahydrofolate + NADP+ <=> Dihydrofolate + NADPH + H+ (R00939, EC 1.5.1.3). Catalysed by dihydrofolate reductase: folA; dihydromonapterin reductase / dihydrofolate reductase: folM.
* 5,10-Methylenetetrahydrofolate => 5-Methyltetrahydrofolate. 5-Methyltetrahydrofolate + NAD+ <=> 5,10-Methylenetetrahydrofolate + NADH + H+ (R07168, EC 1.5.1.54). Catalysed by methylenetetrahydrofolate reductase (NADH): metF (HWQ15_07520).
* 5,10-Methenyltetrahydrofolate => Folinic acid. Folinic acid <=> 5,10-Methenyltetrahydrofolate + H2O (R02300, EC 2.1.2.10). Catalysed by glycine cleavage system T protein (aminomethyltransferase): gcvT.
* Folinic acid => 5,10-Methenyltetrahydrofolate. ATP + Folinic acid + H+ <=> ADP + Orthophosphate + 5,10-Methenyltetrahydrofolate (R02301, EC 6.3.3.2). Catalysed by 5-formyltetrahydrofolate cyclo-ligase: HWQ15_03950.
* 5,10-Methenyltetrahydrofolate => Tetrahydrofolate. 5'-Phosphoribosylglycinamide + 5,10-Methenyltetrahydrofolate + H2O <=> 5'-Phosphoribosyl-N-formylglycinamide + Tetrahydrofolate (R04326, EC 2.1.2.2). Catalysed by phosphoribosylglycinamide formyltransferase 1: purN (HWQ15_01610).
* 10-Formyltetrahydrofolate => Tetrahydrofolate. 10-Formyltetrahydrofolate + H2O <=> Formate + Tetrahydrofolate (R00944, EC 3.5.1.10). Catalysed by formyltetrahydrofolate deformylase: purU (HWQ15_21090).
* 10-Formyltetrahydrofolate <=> Tetrahydrofolate. 10-Formyltetrahydrofolate + 5'-Phosphoribosylglycinamide <=> Tetrahydrofolate + 5'-Phosphoribosyl-N-formylglycinamide (R04325, EC 2.1.2.2). Catalysed by phosphoribosylglycinamide formyltransferase 1: purN.
* 10-Formyltetrahydrofolate <=> Tetrahydrofolate. 10-Formyltetrahydrofolate + 1-(5'-Phosphoribosyl)-5-amino-4-imidazolecarboxamide <=> Tetrahydrofolate + 1-(5'-Phosphoribosyl)-5-formamido-4-imidazolecarboxamide (R04560, EC 2.1.2.3). Catalysed by phosphoribosylaminoimidazolecarboxamide formyltransferase / IMP cyclohydrolase: purH (HWQ15_09675).
* L-Homocysteine => L-Methionine. S-Methyl-L-methionine + L-Homocysteine <=> 2 L-Methionine (R11063, EC 2.1.1.10). Catalysed by homocysteine S-methyltransferase: mmuM (HWQ15_13095).
* Folate => Tetrahydrofolate. Tetrahydrofolate + 2 NAD+ <=> Folate + 2 NADH + 2 H+ (R00937, EC 1.5.1.3). Catalysed by dihydrofolate reductase: folA.
* Folate => Tetrahydrofolate. Tetrahydrofolate + 2 NADP+ <=> Folate + 2 NADPH + 2 H+ (R00940, EC 1.5.1.3). Catalysed by dihydrofolate reductase: folA.
* Folate <=> Dihydrofolate. Dihydrofolate + NAD+ <=> Folate + NADH + H+ (R02235, EC 1.5.1.3). Catalysed by dihydrofolate reductase: folA.
* Folate <=> Dihydrofolate. Dihydrofolate + NADP+ <=> Folate + NADPH + H+ (R02236, EC 1.5.1.3). Catalysed by dihydrofolate reductase: folA.

[Other genes on the map]
* gcvP (HWQ15_03905): aminomethyl-transferring glycine dehydrogenase [K00281; EC 1.4.4.2]
* lpdA (HWQ15_12220): dihydrolipoyl dehydrogenase [K00382; EC 1.8.1.4]
* gcvH (HWQ15_03910): glycine cleavage system protein GcvH [K02437]

[Modules complete in this genome]
* Tetrahydrofolate biosynthesis, GTP => THF (M00126)
* Cysteine biosynthesis, homocysteine + serine => cysteine (M00338)
* Betaine biosynthesis, choline => betaine (M00555)
* Glycine cleavage system (M00621)
